Suppl1_candida_albicans_GSMM (mohammadmirhakkak/Calbicans_LRhamnosus_EpithelialCells_Interaction): Reactions with no subsystem (part 5 of 7)
Organism: an organism or community that the file does not name
1916 reactions.

1089. 3-hydroxyacyl-CoA dehydrogenase (RXN11245MetaCyc)
   NAD(+) + 3-(4-hydroxyphenyl)-3-hydroxy-propionyl-CoA ⇌ NADH + 3-(4-hydroxyphenyl)-3-oxo-propionyl-CoA  (cytosol)

1090. r749AORYZAER02565
   H2O + NAD(+) + betaine aldehyde → NADH + glycine betaine  (cytosol)

1091. RXN5882MetaCyc
   3 H2O + trimethylaminoacetone ⇌ CO2 + glycine betaine  (cytosol)

1092. r206AORYZAER01183
   NAD(+) + myo-inositol ⇌ NADH + 2,4,6/3,5-pentahydroxycyclohexanone  (cytosol)

1093. ry135YCM606
   NAD(+) + (r)-3-hydroxyoctanoyl-coa → NADH + 3-oxooctanoyl-CoA  (cytosol)

1094. ry147YCM606
   CoA + 3-oxooctanoyl-CoA → acetyl-CoA + hexanoyl-CoA  (cytosol)

1095. ry99YCM606
   oxygen + hexanoyl-CoA → H2O2 + trans-hex-2-enoyl-CoA  (cytosol)

1096. ry117YCM606
   H2O + trans-hex-2-enoyl-CoA → (r)-3-hydroxyhexanoyl-coa  (cytosol)

1097. ry95YCM606
   H2O + hexanoyl-CoA → CoA + hexanoate  (cytosol)

1098. r0765YCM606R00104
   ATP + NAD(+) → NADP(+) + ADP  (cytosol)

1099. r0545YCM606R01934
   NAD(+) + Homoisocitrate → NADH + CO2 + 2-Oxoadipate  (cytosol)

1100. RXN10915MetaCyc
   NAD(+) + 3-methoxy-4-hydroxyphenylglycol ⇌ NADH + 3-methoxy-4-hydroxyphenylglycolaldehyde  (cytosol)

1101. RXN12705MetaCyc
   NAD(+) + 24-hydroxy-3-oxocholest-4-en-26-oyl-CoA ⇌ NADH + 3,24-dioxocholest-4-en-26-oyl-CoA  (cytosol)

1102. RXN12780MetaCyc
   ATP + CoA + 3,24-dioxo-cholest-4-en-26-oate ⇌ diphosphate + AMP + 3,24-dioxocholest-4-en-26-oyl-CoA  (cytosol)

1103. 3,4-dihydroxyphenylalanine reductive deaminase (N44634614622RXNMetaCyc)
   NADH + L-dopa ⇌ NAD(+) + NH3 + 3-(2,3-dihydroxyphenyl)propanoate  (cytosol)

1104. RXN66350MetaCyc
   NAD(+) + 17-alpha-hydroxypregnenolone ⇌ NADH + pregn-5-ene-3,20-dione-17-ol  (cytosol)

1105. RXN66351MetaCyc
   pregn-5-ene-3,20-dione-17-ol ⇌ 17alpha-Hydroxy-4-pregnene-3,20-dione  (cytosol)

1106. NADH:protein-disulfide oxidoreductase (R03913KEGGR03913)
   NAD(+) + Protein dithiol → NADH + Protein disulfide  (cytosol)

1107. UDP-N-acetyl-D-mannosaminuronic acid dehydrogenase (UDPMANNACADEHYDROGRXNMetaCyc)
   H2O + 2 NAD(+) + UDP-N-acetyl-alpha-D-mannosamine ⇌ 2 NADH + UDP-N-acetyl-alpha-D-mannosaminouronate  (cytosol)

1108. r0505YCM606R01698
   NAD(+) + dihydrolipoamide → NADH + lipoamide  (cytosol)

1109. r60iLC915R04203
   NAD(+) + (2S,3S)-3-Hydroxy-2-methylbutanoyl-CoA ⇌ NADH + 2-methylacetoacetyl-CoA  (cytosol)

1110. D-threo-aldose:NAD+ 1-oxidoreductase (R07148KEGGR07148)
   NAD(+) + (2S,3R)-Aldose ⇌ NADH + (2S,3R)-Aldono-1,5-lactone  (cytosol)

1111. r731AORYZAER01465
   NAD(+) + L-threonine → NADH + L-2-amino-3-oxobutanoate  (cytosol)

1112. 4-vinylphenol reductase (RXN9837MetaCyc)
   NAD(+) + 4-ethylphenol ⇌ NADH + 4-vinylphenol  (cytosol)

1113. RXN5424MetaCyc
   NADH + indole-3-glycol aldehyde ⇌ NAD(+) + indole-3-glycol  (cytosol)

1114. pregnenolone dehydrogenase (RXN66353MetaCyc)
   NAD(+) + pregnenolone ⇌ NADH + pregn-5-ene-3,20-dione  (cytosol)

1115. preg-5-en-3,20-dione isomerase (RXN66354MetaCyc)
   pregn-5-ene-3,20-dione ⇌ progesterone  (cytosol)

1116. RXN11493MetaCyc
   NADH + oxygen + (+)-limonene ⇌ H2O + NAD(+) + (-)-perillyl alcohol  (cytosol)

1117. r161iLC915R03102
   H2O + NAD(+) + L-2-aminoadipate 6-semialdehyde → NADH + L-2-aminoadipate  (cytosol)

1118. r628ANIDULANS
   ATP + NADH + L-2-aminoadipate → NAD(+) + diphosphate + AMP + L-2-aminoadipate 6-semialdehyde  (cytosol)

1119. ry139YCM606
   NAD(+) + (3S)-Hydroxypalmitoleoyl-CoA → NADH + 3-oxopalmitoyl-CoA  (cytosol)

1120. ry24YCM606
   NADPH + 3-oxopalmitoyl-CoA → NADP(+) + (s)-3-hydroxypalmitoyl-coa  (cytosol)

1121. ry31YCM606
   (s)-3-hydroxypalmitoyl-coa ⇌ H2O + trans-hexadec-2-enoyl-CoA  (cytosol)

1122. ry38YCM606
   NADPH + trans-hexadec-2-enoyl-CoA → NADP(+) + palmitoyl-CoA  (cytosol)

1123. ry18YCM606
   malonyl-CoA + palmitoyl-CoA → CoA + CO2 + 3-oxooctadecanoyl-CoA  (cytosol)

1124. ry44YCM606
   NADH + oxygen + palmitoyl-CoA → 2 H2O + NAD(+) + palmitoleoyl-CoA  (cytosol)

1125. r157iLC915R03283
   H2O + NAD(+) + 4-trimethylammoniobutanal → NADH + 4-Trimethylammoniobutanoate  (cytosol)

1126. RXN_1_4_1_11_MetaCyc
   H2O + NAD(+) + (3S,5S)-3,5-diaminohexanoate ⇌ NADH + NH3 + (S)-5-amino-3-oxohexanoate  (cytosol)

1127. r0993YCM606R01281
   L-serine + palmitoyl-CoA → CoA + CO2 + 3-dehydrosphinganine  (cytosol)

1128. r0041YCM606R02978
   NADPH + 3-dehydrosphinganine → NADP(+) + sphinganine  (cytosol)

1129. r1007YCM606R02976
   ATP + sphinganine → ADP + sphinganine 1-phosphate  (cytosol)

1130. r1003YCM606R02464
   sphinganine 1-phosphate → Ethanolamine phosphate + hexadecanal  (cytosol)

1131. r1005YCM606R06520
   H2O + sphinganine 1-phosphate → phosphate + sphinganine  (cytosol)

1132. r0264YCM606R06517
   sphinganine + hexacosanoyl-CoA → CoA + ceramide-1 (C26)  (cytosol)

1133. r366iLC915R06517
   acyl-CoA + sphinganine ⇌ CoA + Dihydroceramide  (cytosol)

1134. r1576AORYZAER06526
   NADPH + oxygen + Dihydroceramide → H2O + NADP(+) + Ceramide II  (cytosol)

1135. r0847YCM606R01274
   H2O + palmitoyl-CoA → CoA + palmitate  (cytosol)

1136. r0402YCM606R01280
   ATP + CoA + palmitate → diphosphate + AMP + palmitoyl-CoA  (cytosol)

1137. 1-16:0-2-18:2-phosphatidylcholine sn-1 acylhydrolase (RXN12430MetaCyc)
   H2O + 1-palmitoyl-2-linoleoyl-phosphatidylcholine ⇌ palmitate + 2-18:2(9Z,12Z)-lysophosphatidylcholine  (cytosol)

1138. ry126YCM606
   H2O + trans-hexadec-2-enoyl-CoA → (3S)-Hydroxypalmitoleoyl-CoA  (cytosol)

1139. r627ANIDULANS
   ATP + NADPH + L-2-aminoadipate → NADP(+) + diphosphate + AMP + L-2-aminoadipate 6-semialdehyde  (cytosol)

1140. r0678YCM606R03103
   NADPH + L-2-aminoadipate → H2O + NADP(+) + L-2-aminoadipate 6-semialdehyde  (cytosol)

1141. RXN0384MetaCyc
   H2O + dATP → diphosphate + dAMP  (cytosol)

1142. r0338iAL1006
   dATP → diphosphate + 3',5'-cyclic dAMP  (cytosol)

1143. r0034YCM606
   H2O + 3',5'-cyclic dAMP → dAMP  (cytosol)

1144. dATP:depurinated-DNA purinetransferase (R03904KEGGR03904)
   dATP + Apurinic site in DNA ⇌ DNA adenine + deoxyribose triphosphate  (cytosol)

1145. dGTP:depurinated-DNA purine transferase (R07278KEGGR07278)
   dGTP + Apurinic site in DNA ⇌ DNA containing guanine + deoxyribose triphosphate  (cytosol)

1146. DNA-6-O-methylguanine:protein-L-cysteine S-methyltransferase (R04314KEGGR04314)
   Protein L-cysteine + DNA containing 6-O-methylguanine ⇌ Protein S-methyl-L-cysteine + DNA containing guanine  (cytosol)

1147. r1723YCM606
   H2O + dATP → NH3 + dITP  (cytosol)

1148. r0802YCM606R03530
   ATP + dIDP ⇌ ADP + dITP  (cytosol)

1149. RXN8770MetaCyc
   H2O + adenosylcobalamin 5'-phosphate ⇌ phosphate + coenzyme B12  (cytosol)

1150. r0812YCM606R00651
   methanethiol + O-acetyl-L-homoserine → acetate + L-methionine  (cytosol)

1151. ry72YCM606
   ATP + CoA + behenate ⇌ diphosphate + AMP + Docosanoyl-CoA  (cytosol)

1152. ry102YCM606
   oxygen + Docosanoyl-CoA → H2O2 + trans-docos-2-enoyl-coa  (cytosol)

1153. ry41YCM606
   NADPH + trans-docos-2-enoyl-coa → NADP(+) + Docosanoyl-CoA  (cytosol)

1154. ry21YCM606
   malonyl-CoA + Docosanoyl-CoA → CoA + CO2 + 3-keto-C24-CoA  (cytosol)

1155. r80iLC915R04440
   NADPH + 3-hydroxy-3-methyl-2-oxobutanoate → NADP(+) + (R)-2,3-dihydroxy-3-methylbutanoate  (cytosol)

1156. r79iLC915R03051
   NADPH + 2-Acetolactate → NADP(+) + 2,3-dihydroxy-3-methylbutanoate  (cytosol)

1157. r947iLC915R01209
   2,3-dihydroxy-3-methylbutanoate → H2O + (R)-3-methyl-2-oxobutanoate  (cytosol)

1158. r613ANIDULANS
   NADPH + 2-Acetolactate → NADP(+) + 3-hydroxy-3-methyl-2-oxobutanoate  (cytosol)

1159. r0096YCM606
   NADPH + 2-Acetolactate → NADP(+) + (R)-2,3-dihydroxy-3-methylbutanoate  (cytosol)

1160. r0475YCM606R00256
   H2O + L-glutamine → L-glutamate + NH3  (cytosol)

1161. r0066YCM606R01716
   L-glutamine + chorismate → L-glutamate + 4-amino-4-deoxychorismate  (cytosol)

1162. r0067YCM606R05553
   4-amino-4-deoxychorismate → pyruvate + 4-aminobenzoate  (cytosol)

1163. r0351YCM606R03067
   4-aminobenzoate + (2-amino-4-hydroxy-7,8-dihydropteridin-6-yl)methyl trihydrogen diphosphate → diphosphate + 7,8-dihydropteroate  (cytosol)

1164. r0350YCM606R03066
   4-aminobenzoate + 2-amino-6-(hydroxymethyl)-7,8-dihydropteridin-4-ol → H2O + 7,8-dihydropteroate  (cytosol)

1165. r0306YCM606R00573
   H2O + ATP + L-glutamine + UTP → ADP + phosphate + L-glutamate + CTP  (cytosol)

1166. r0360YCM606R01018
   CTP + dolichol → Dolichyl phosphate + CDP  (cytosol)

1167. CDPDIGLYSYNRXNMetaCyc
   CTP + 1,2-diacyl-sn-glycerol 3-phosphate(2-) ⇌ diphosphate + CDP-diacylglycerol  (cytosol)

1168. ry410YCM606
   CDP-diacylglycerol + phosphatidylglycerol → CMP + cardiolipin  (cytosol)

1169. ry482YCM606
   Monolysocardiolipin + phosphatidylcholine ⇌ 1-acylglycerophosphocholine + cardiolipin  (cytosol)

1170. ry316YCM606
   myo-inositol + CDP-diacylglycerol → CMP + 1-phosphatidyl-1D-myo-inositol  (cytosol)

1171. ry682YCM606
   ATP + 1-phosphatidyl-1D-myo-inositol → ADP + 1-phosphatidyl-1D-myo-inositol 4-phosphate  (cytosol)

1172. ry722YCM606
   ATP + 1-phosphatidyl-1D-myo-inositol 4-phosphate → ADP + 1-phosphatidyl-1D-myo-inositol 4,5-bisphosphate  (cytosol)

1173. r738iLC915R03435
   H2O + 1-phosphatidyl-1D-myo-inositol 4,5-bisphosphate → 1,2-Diacyl-sn-glycerol + 1D-myo-inositol 1,4,5-trisphosphate  (cytosol)

1174. r659iLC915R02057
   CDP-ethanolamine + 1,2-Diacyl-sn-glycerol ⇌ CMP + Phosphatidylethanolamine  (cytosol)

1175. r748iLC915R02051
   H2O + Phosphatidylethanolamine ⇌ ethanolamine + phosphatidate  (cytosol)

1176. ry1194YCM606
   ATP + phosphatidate ⇌ ADP + 1,2-diacylglycerol 3-diphosphate  (cytosol)

1177. ry1086YCM606
   H2O + 1,2-diacylglycerol 3-diphosphate → phosphate + phosphatidate  (cytosol)

1178. ry294YCM606
   CTP + phosphatidate ⇌ diphosphate + CDP-diacylglycerol  (cytosol)

1179. ry398YCM606
   sn-glycerol 3-phosphate + CDP-diacylglycerol → CMP + Phosphatidylglycerophosphate  (cytosol)

1180. ry404YCM606
   H2O + Phosphatidylglycerophosphate → phosphate + phosphatidylglycerol  (cytosol)

1181. L-lysyl-tRNA(Lys):phosphatidylglycerol 3-O-lysyltransferase (R03771KEGGR03771)
   phosphatidylglycerol + L-Lysyl-tRNA ⇌ transfer RNA + 3-phosphatidyl-1'-(3'-O-L-lysyl)glycerol  (cytosol)

1182. r960AORYZAE
   7 ATP + 4 transfer RNA + 6 L-tyrosine → 2 H2O + 8 diphosphate + AMP + 6 L-tyrosyl-tRNA(Tyr)  (cytosol)

1183. r705AORYZAE
   7 ATP + 6 L-glutamine + 4 transfer RNA → 2 H2O + 8 diphosphate + AMP + 6 Glutaminyl-tRNA  (cytosol)

1184. Aminoacyl-tRNA aminoacylhydrolase (R04238KEGGR04238)
   H2O + N-substituted aminoacyl-tRNA ⇌ transfer RNA + N-Substituted amino acid  (cytosol)

1185. tRNA:phosphate nucleotidyltransferase (R07285KEGGR07285)
   4 phosphate + transfer RNA ⇌ 2 H2O + 3 NDP  (cytosol)

1186. NTP phosphohydrolase (R02319KEGGR02319)
   H2O + NTP ⇌ phosphate + NDP  (cytosol)

1187. polyribonucleotide:phosphate nucleotidyltransferase (R07282KEGGR07282)
   3 phosphate + RNA ⇌ H2O + 3 NDP  (cytosol)

1188. r585AORYZAE
   ATP + L-aspartate + transfer RNA → diphosphate + AMP + L-aspartyl-tRNA(Asp)  (cytosol)

1189. r843AORYZAE
   ATP + L-lysine + transfer RNA → diphosphate + AMP + L-Lysyl-tRNA  (cytosol)

1190. r823AORYZAE
   7 ATP + 4 transfer RNA + 6 L-isoleucine → 2 H2O + 8 diphosphate + AMP + 6 L-isoleucyl-tRNA(Ile)  (cytosol)

1191. r589AORYZAE
   ATP + transfer RNA + L-asparagine → diphosphate + AMP + L-Asparaginyl-tRNA(Asn)  (cytosol)

1192. r757AORYZAE
   ATP + L-serine + transfer RNA → diphosphate + AMP + L-Seryl-tRNA(Ser)  (cytosol)

1193. r825AORYZAE
   7 ATP + 4 transfer RNA + 6 L-valine → 2 H2O + 8 diphosphate + AMP + 6 L-Valyl-tRNA(Val)  (cytosol)

1194. r760AORYZAE
   ATP + transfer RNA + L-threonine → diphosphate + AMP + L-threonyl-tRNA(Thr)  (cytosol)

1195. r3686YCM606
   oleoyl-CoA + 1-Acyl-sn-glycero-3-phosphoethanolamine ⇌ CoA + Phosphatidylethanolamine  (cytosol)

1196. RXN10948MetaCyc
   ATP + D-myo-inositol (4,5)-bisphosphate ⇌ ADP + 1D-myo-inositol 1,4,5-trisphosphate  (cytosol)

1197. r204AORYZAER03394
   H2O + 1D-myo-inositol 1,4,5-trisphosphate → phosphate + 1D-myo-Inositol 1,4-bisphosphate  (cytosol)

1198. r205AORYZAE
   2 H2O + 1D-myo-Inositol 1,4-bisphosphate → 2 phosphate + myo-inositol  (cytosol)

1199. r731iLC915R03393
   H2O + 1D-myo-Inositol 1,4-bisphosphate ⇌ phosphate + myo-Inositol 4-phosphate  (cytosol)

1200. ATP:1D-myo-inositol-1,4,5-trisphosphate 3,6-phosphotransferase (R10065KEGGR10065)
   2 ATP + 1D-myo-inositol 1,4,5-trisphosphate → 2 ADP + D-myo-inositol (1,3,4,5,6)-pentakisphosphate  (cytosol)

1201. inositol-1,3,4,5,6-pentakisphosphate 3-phosphatase (RXN10945MetaCyc)
   H2O + D-myo-inositol (1,3,4,5,6)-pentakisphosphate → phosphate + 1D-myo-inositol 1,4,5,6-tetrakisphosphate  (cytosol)

1202. inositol-1,4,5,6-tetrakisphosphate 6-phosphatase (RXN10946MetaCyc)
   H2O + 1D-myo-inositol 1,4,5,6-tetrakisphosphate → phosphate + 1D-myo-inositol 1,4,5-trisphosphate  (cytosol)

1203. r0575YCM606R03433
   ATP + 1D-myo-inositol 1,4,5-trisphosphate → ADP + 1D-myo-inositol 1,3,4,5-tetrakisphosphate  (cytosol)

1204. r0572YCM606
   ATP + 1D-myo-inositol 1,3,4,5-tetrakisphosphate → ADP + D-myo-inositol (1,3,4,5,6)-pentakisphosphate  (cytosol)

1205. r0571YCM606R05202
   ATP + D-myo-inositol (1,3,4,5,6)-pentakisphosphate → ADP + myo-inositol hexakisphosphate  (cytosol)

1206. inositol hexakisphosphate 3-kinase (RXN10971MetaCyc)
   ATP + myo-inositol hexakisphosphate → ADP + 3-diphospho-1D-myo-inositol (1,2,4,5,6)pentakisphosphate  (cytosol)

1207. 3-diphosphoinositol pentakisphosphate 5-kinase (RXN10973MetaCyc)
   ATP + 3-diphospho-1D-myo-inositol (1,2,4,5,6)pentakisphosphate → ADP + 3,5-bisdiphosphoinositol-1D-myo-inositol (2,3,4,6)tetrakisphosphate  (cytosol)

1208. 3,5-bisdiphosphoinositol tetrakisphosphate phosphohydrolase (RXN10976MetaCyc)
   H2O + 3,5-bisdiphosphoinositol-1D-myo-inositol (2,3,4,6)tetrakisphosphate → phosphate + 3-diphospho-1D-myo-inositol (1,2,4,5,6)pentakisphosphate  (cytosol)

1209. 3-diphosphoinositol pentakisphosphate phosphohydrolase (RXN10978MetaCyc)
   H2O + 3-diphospho-1D-myo-inositol (1,2,4,5,6)pentakisphosphate → phosphate + myo-inositol hexakisphosphate  (cytosol)

1210. r0083YCM606R09087
   ATP + myo-inositol hexakisphosphate → ADP + 5-diphospho-1D-myo-inositol (1,2,3,4,6)pentakisphosphate  (cytosol)

1211. r0082YCM606R05779
   H2O + 5-diphospho-1D-myo-inositol (1,2,3,4,6)pentakisphosphate → phosphate + myo-inositol hexakisphosphate  (cytosol)

1212. r0073YCM606R05779
   H2O + 4-diphospho-1D-myo-inositol pentakisphosphate ⇌ phosphate + myo-inositol hexakisphosphate  (cytosol)

1213. r0092YCM606R05779
   H2O + 6-diphospho-1D-myo-inositol pentakisphosphate ⇌ phosphate + myo-inositol hexakisphosphate  (cytosol)

1214. 5-diphosphoinositol-pentakisphosphate 3-kinase (RXN10979MetaCyc)
   ATP + 5-diphospho-1D-myo-inositol (1,2,3,4,6)pentakisphosphate → ADP + 3,5-bisdiphosphoinositol-1D-myo-inositol (2,3,4,6)tetrakisphosphate  (cytosol)

1215. N24674644624RXNMetaCyc
   ATP + 5-diphospho-1D-myo-inositol (1,2,3,4,6)pentakisphosphate → ADP + 1,5-bisdiphosphoinositol-1D-myo-inositol (2,3,4,6)tetrakisphosphate  (cytosol)

1216. bis(diphospho)inositol tetrakisphosphate phosphohydrolase (RXN10965MetaCyc)
   H2O + 1,5-bisdiphosphoinositol-1D-myo-inositol (2,3,4,6)tetrakisphosphate → phosphate + 5-diphospho-1D-myo-inositol (1,2,3,4,6)pentakisphosphate  (cytosol)

1217. r0574YCM606R05800
   ATP + 1D-myo-inositol 1,4,5-trisphosphate → ADP + 1D-myo-inositol 1,4,5,6-tetrakisphosphate  (cytosol)

1218. r0573YCM606R05801
   ATP + 1D-myo-inositol 1,4,5,6-tetrakisphosphate → ADP + D-myo-inositol (1,3,4,5,6)-pentakisphosphate  (cytosol)

1219. ry1054YCM606
   H2O + 1-phosphatidyl-1D-myo-inositol 4,5-bisphosphate → phosphate + 1-phosphatidyl-1D-myo-inositol 4-phosphate  (cytosol)

1220. ry1006YCM606
   H2O + 1-phosphatidyl-1D-myo-inositol 4-phosphate → phosphate + 1-phosphatidyl-1D-myo-inositol  (cytosol)

1221. r460iLC915R02654
   UDP-N-acetyl-D-glucosamine + 1-phosphatidyl-1D-myo-inositol ⇌ UDP + N-Acetyl-D-glucosaminylphosphatidylinositol  (cytosol)

1222. ry714YCM606
   ATP + 1-phosphatidyl-1D-myo-inositol → ADP + 1-phosphatidyl-1D-myo-inositol 3-phosphate  (cytosol)

1223. ry974YCM606
   H2O + 1-phosphatidyl-1D-myo-inositol 3-phosphate → phosphate + 1-phosphatidyl-1D-myo-inositol  (cytosol)

1224. ry738YCM606
   ATP + 1-phosphatidyl-1D-myo-inositol 3-phosphate → ADP + 1-phosphatidyl-1D-myo-inositol 3,5-bisphosphate  (cytosol)

1225. ry1038YCM606
   H2O + 1-phosphatidyl-1D-myo-inositol 3,5-bisphosphate → phosphate + 1-phosphatidyl-1D-myo-inositol 3-phosphate  (cytosol)

1226. 1-Phosphatidyl-1D-myo-inositol 3,4-bisphosphate 3-phosphohydrolase (R06875KEGGR06875)
   H2O + 1,2-Diacyl-sn-glycero-3-phospho-(1'-myo-inositol-3',4'-bisphosphate) ⇌ phosphate + 1-phosphatidyl-1D-myo-inositol 4-phosphate  (cytosol)

1227. r0736YCM606
   CTP + (R)-mevalonate → CDP + (R)-5-Phosphomevalonate  (cytosol)

1228. r0806YCM606R00569
   H2O + CTP → phosphate + CDP  (cytosol)

1229. CTP:tRNA cytidylyltransferase (R09383KEGGR09383)
   3 H2O + 6 CTP + 4 tRNA precursor ⇌ 7 diphosphate + 6 tRNA with a 3' cytidine  (cytosol)

1230. r0274YCM606R01890
   CTP + choline phosphate → diphosphate + CDP-choline  (cytosol)

1231. CDP-choline phosphohydrolase (R09538KEGGR09538)
   H2O + CDP-choline ⇌ CMP + choline phosphate  (cytosol)

1232. r1075iLC915R04212
   H2O + ATP + L-glutamine + L-Aspartyl-tRNA(Asn) → ADP + phosphate + L-glutamate + L-Asparaginyl-tRNA(Asn)  (cytosol)

1233. r1077iLC915R03905
   H2O + ATP + L-glutamine + L-Glutamyl-tRNA(Gln) → ADP + phosphate + L-glutamate + Glutaminyl-tRNA  (cytosol)

1234. r0250YCM606R00575
   H2O + 2 ATP + L-glutamine + bicarbonate → 2 ADP + phosphate + L-glutamate + carbamoyl phosphate  (cytosol)

1235. r0214YCM606R01397
   L-aspartate + carbamoyl phosphate → phosphate + N-carbamoyl-L-aspartate  (cytosol)

1236. r0349YCM606R01993
   H2O + (S)-dihydroorotate ⇌ N-carbamoyl-L-aspartate  (cytosol)

1237. r0203YCM606R00986
   L-glutamine + chorismate → pyruvate + L-glutamate + anthranilate  (cytosol)

1238. r0692YCM606R00996
   L-threonine → 2-oxobutanoate + NH3  (cytosol)

1239. r120AORYZAER01388
   NADH + 3-hydroxypyruvate → NAD(+) + D-glycerate  (cytosol)

1240. r251ANIDULANSR01514
   ATP + D-glycerate → ADP + 3-phospho-D-glycerate  (cytosol)

1241. r0893YCM606R01518
   3-phospho-D-glycerate ⇌ 2-phospho-D-glycerate  (cytosol)

1242. r0366YCM606R00658
   2-phospho-D-glycerate ⇌ H2O + phosphoenolpyruvate  (cytosol)

1243. r0020YCM606R01826
   H2O + phosphoenolpyruvate + D-erythrose 4-phosphate → phosphate + 2-Dehydro-3-deoxy-D-arabino-heptonate 7-phosphate  (cytosol)

1244. r0040YCM606R03083
   2-Dehydro-3-deoxy-D-arabino-heptonate 7-phosphate → phosphate + 3-dehydroquinate  (cytosol)

1245. r0039YCM606R03084
   3-dehydroquinate → H2O + 3-dehydroshikimate  (cytosol)

1246. R277ANIGERR01627
   3-dehydroshikimate ⇌ H2O + 3,4-dihydroxybenzoate  (cytosol)

1247. r0996YCM606R02413
   NADPH + 3-dehydroshikimate → NADP(+) + shikimate  (cytosol)

1248. r0997YCM606R02412
   ATP + shikimate → ADP + Shikimate 3-phosphate  (cytosol)

1249. r0065YCM606R03460
   phosphoenolpyruvate + Shikimate 3-phosphate → phosphate + 5-O-(1-carboxyvinyl)-3-phosphoshikimate  (cytosol)

1250. r0279YCM606R01714
   5-O-(1-carboxyvinyl)-3-phosphoshikimate → phosphate + chorismate  (cytosol)

1251. r0278YCM606R01715
   chorismate → prephenate  (cytosol)

1252. r0938YCM606R01373
   prephenate → H2O + CO2 + keto-phenylpyruvate  (cytosol)

1253. r0854YCM606R01377
   keto-phenylpyruvate → CO2 + phenylacetaldehyde  (cytosol)

1254. r0169YCM606R02611
   NADH + phenylacetaldehyde → NAD(+) + 2-phenylethanol  (cytosol)

1255. r0962YCM606R00200
   ADP + phosphoenolpyruvate → ATP + pyruvate  (cytosol)

1256. N-acetylneuraminate synthase (NACETYLNEURAMINATESYNTHASERXNMetaCyc)
   H2O + phosphoenolpyruvate + 2-Acetamido-2-deoxy-D-mannose ⇌ phosphate + N-acetyl-beta-neuraminate  (cytosol)

1257. RXN05329MetaCyc
   N-acetyl-alpha-neuraminate ⇌ N-acetyl-beta-neuraminate  (cytosol)

1258. Phosphoenolpyruvate phosphohydrolase (R00208KEGGR00208)
   H2O + phosphoenolpyruvate → phosphate + pyruvate  (cytosol)

1259. RXN06513MetaCyc
   3-hydroxyadipyl-CoA ⇌ H2O + 2,3-dehydroadipyl-CoA  (cytosol)

1260. r0513iAL1006R08781
   S-adenosyl-L-methionine + 2-polyprenyl-3-methyl-5-hydroxy-6-methoxy-1,4-benzoquinone → S-adenosyl-L-homocysteine + Ubiquinone  (cytosol)

1261. DHHBMETHYLTRANSFERRXNMetaCyc
   S-adenosyl-L-methionine + 3-demethylubiquinol-8 → S-adenosyl-L-homocysteine + ubiquinol-8  (cytosol)

1262. r0508iAL1006R08771
   S-adenosyl-L-methionine + 3,4-Dihydroxy-5-polyprenylbenzoate → S-adenosyl-L-homocysteine + 3-polyprenyl-4-hydroxy-5-methoxybenzoate  (cytosol)

1263. r0509iAL1006R08772
   3-polyprenyl-4-hydroxy-5-methoxybenzoate → CO2 + 2-polyprenyl-6-methoxyphenol  (cytosol)

1264. r0510iAL1006R08773
   oxygen + 2-polyprenyl-6-methoxyphenol → H2O + 2-polyprenyl-6-methoxy-1,4-benzoquinone  (cytosol)

1265. r0511iAL1006R08774
   S-adenosyl-L-methionine + 2-polyprenyl-6-methoxy-1,4-benzoquinone → S-adenosyl-L-homocysteine + 2-polyprenyl-3-methyl-6-methoxy-1,4-benzoquinone  (cytosol)

1266. r0512iAL1006R08775
   NADPH + oxygen + 2-polyprenyl-3-methyl-6-methoxy-1,4-benzoquinone → H2O + NADP(+) + 2-polyprenyl-3-methyl-5-hydroxy-6-methoxy-1,4-benzoquinone  (cytosol)

1267. ry358YCM606
   S-adenosyl-L-methionine + phosphatidyl-N-methylethanolamine → S-adenosyl-L-homocysteine + Phosphatidyl-N-dimethylethanolamine  (cytosol)

1268. ry366YCM606
   S-adenosyl-L-methionine + Phosphatidyl-N-dimethylethanolamine → S-adenosyl-L-homocysteine + phosphatidylcholine  (cytosol)

1269. r0782YCM606R01269
   S-adenosyl-L-methionine + nicotinamide → S-adenosyl-L-homocysteine + 1-methylnicotinamide  (cytosol)

1270. r672iLC915R07768
   3 S-adenosyl-L-methionine + 3 Octanoyl-[acp] + 2 Sulfur → 3 L-methionine + 3 5'-deoxyadenosine + 3 Lipoyl-[acp]  (cytosol)

1271. r360iLC915R07769
   Lipoyl-[acp] + Apoprotein → Acyl-carrier protein + Enzyme N6-(lipoyl)lysine  (cytosol)

1272. S-adenosyl-L-methionine:sarcosine N-methyltransferase [betaine-forming] (R10061KEGGR10061)
   2 S-adenosyl-L-methionine + sarcosine → 2 S-adenosyl-L-homocysteine + glycine betaine  (cytosol)

1273. r297iLC915R04866
   S-adenosyl-L-methionine + Protein N6-methyl-L-lysine → S-adenosyl-L-homocysteine + Protein N6,N6-dimethyl-L-lysine  (cytosol)

1274. r669iLC915R01078
   3 S-adenosyl-L-methionine + 3 dethiobiotin + Sulfur → 3 L-methionine + 3 biotin + 3 5'-deoxyadenosine  (cytosol)

1275. r0230YCM606R01074
   ATP + biotin → diphosphate + biotinyl-5'-AMP  (cytosol)

1276. r1797AORYZAER05145
   biotinyl-5'-AMP + Apo-[carboxylase] → AMP + Holo-[carboxylase]  (cytosol)

1277. R600ANIGERR04385
   H2O + ATP + CO2 + Holo-[carboxylase] → ADP + phosphate + carboxybiotin-carboxyl-carrier protein  (cytosol)

1278. r0229YCM606
   3 dethiobiotin + Sulfur ⇌ 3 biotin  (cytosol)

1279. r1046YCM606R05763
   S-adenosyl-L-methionine + trans-aconitate → S-adenosyl-L-homocysteine + (E)-3-(methoxycarbonyl)pent-2-enedioate  (cytosol)

1280. r0359YCM606R04481
   4 H2O + 11 S-adenosyl-L-methionine + 4 2-(3-amino-3-carboxypropyl)-L-histidine → 8 B00002 + 11 S-adenosyl-L-homocysteine + 5 2-[3-carboxy-3-(methylammonio)propyl]-L-histidine  (cytosol)

1281. acyl-ACP:sn-glycerol-3-phosphate 1-O-acyltransferase (R09380KEGGR09380)
   2 B00002 + 2 H2O + 3 sn-glycerol 3-phosphate + Acyl-[acp] → Acyl-carrier protein + 3 1-acyl-sn-glycerol 3-phosphate  (cytosol)

1282. R197ANIGERR00867
   ATP + D-fructose → ADP + beta-D-fructofuranose 6-phosphate  (cytosol)

1283. r0533YCM606R00760
   ATP + D-fructose → ADP + D-fructose 6-phosphate  (cytosol)

1284. N146146994628RXNMetaCyc
   D-fructose + beta-D-glucose → D-glucono-1,5-lactone + D-Sorbitol  (cytosol)

1285. r551iLC915R02865
   ATP + D-Sorbitol → ADP + D-Sorbitol 6-phosphate  (cytosol)

1286. R6ANIGER
   beta-D-Fructose ⇌ D-fructose  (cytosol)

1287. fructan 1-exohydrolase (RXN1841MetaCyc)
   H2O + 1-kestotriose ⇌ sucrose + D-fructose  (cytosol)

1288. RXN11490MetaCyc
   2 raffinose ⇌ sucrose + lychnose  (cytosol)

1289. 1,2-beta-fructan 1F-fructosyltransferase (RXN1801MetaCyc)
   2 1-kestotriose ⇌ sucrose + 1,1-kestotetraose  (cytosol)

1290. r0491YCM606R00842
   NADH + Glycerone phosphate → NAD(+) + sn-glycerol 3-phosphate  (cytosol)

1291. RXN8631MetaCyc
   fructose-1-phosphate ⇌ Glycerone phosphate + D-glyceraldehyde  (cytosol)

1292. r0990YCM606R01829
   sedoheptulose 1,7-bisphosphate ⇌ Glycerone phosphate + D-erythrose 4-phosphate  (cytosol)

1293. r0164YCM606R01041
   NADPH + D-glyceraldehyde → NADP(+) + glycerol  (cytosol)

1294. r239ANIDULANSR01036
   NADH + D-glyceraldehyde → NAD(+) + glycerol  (cytosol)

1295. r0273YCM606R01021
   ATP + choline → ADP + choline phosphate  (cytosol)

1296. r748AORYZAE
   FAD + choline → betaine aldehyde + FADH2  (cytosol)

1297. ry1171YCM606
   7 1-monoglycerides → 7 B00002 + 14 H2O + 4 glycerol + palmitoleate  (cytosol)

1298. r0752YCM606
   GDP-mannose + inositol-P-ceramide B (C26) → GDP + mannosylinositol phosphorylceramide B (C26)  (cytosol)

1299. r0601YCM606
   H2O + mannosylinositol phosphorylceramide B (C26) → ceramide-2 (C26) + mannose-1D-myo-inositol 1-phosphate  (cytosol)

1300. r0343YCM606
   H2O + ceramide-2 (C26) → phytosphingosine + cerotate  (cytosol)

1301. r1006YCM606
   ATP + phytosphingosine → ADP + phytosphingosine 1-phosphate  (cytosol)

1302. r1572AORYZAE
   phytosphingosine 1-phosphate → H2O + Ethanolamine phosphate + hexadecanal  (cytosol)

1303. r0921YCM606
   phytosphingosine 1-phosphate → Ethanolamine phosphate + 2-hydroxyhexadecanal  (cytosol)

1304. ry74YCM606
   ATP + CoA + cerotate ⇌ diphosphate + AMP + hexacosanoyl-CoA  (cytosol)

1305. phellandrene synthase (RXN11288MetaCyc)
   2 neryl diphosphate ⇌ 2 diphosphate + 3 (-)-limonene  (cytosol)

1306. r1012YCM606R06223
   NADPH + 2 2-trans,6-trans-farnesyl diphosphate → NADP(+) + 2 diphosphate + squalene  (cytosol)

1307. r1011YCM606R02874
   NADPH + oxygen + squalene → H2O + NADP(+) + (S)-2,3-epoxysqualene  (cytosol)

1308. (3S)-2,3-epoxy-2,3-dihydrosqualene mutase (cyclizing, achilleol-B-forming) (R09908KEGGR09908)
   (S)-2,3-epoxysqualene ⇌ Achilleol B  (cytosol)

1309. r0698YCM606R03199
   (S)-2,3-epoxysqualene → lanosterol  (cytosol)

1310. 2-trans,6-trans-farnesyl-diphosphate 2-cis-trans-isomerase (R08746KEGGR08746)
   2-trans,6-trans-farnesyl diphosphate ⇌ (2Z,6E)-farnesyl diphosphate  (cytosol)

1311. dehydrodolichyl diphosphate synthase (RXN9969MetaCyc)
   13 isopentenyl diphosphate + 2-trans,6-trans-farnesyl diphosphate ⇌ 13 diphosphate + di-trans, poly-cis-polyprenyl diphosphate (C80)  (cytosol)

1312. RXN9139MetaCyc
   3 isopentenyl diphosphate + 2-trans,6-trans-farnesyl diphosphate ⇌ diphosphate + 3 all-trans-dodecaprenyl diphosphate  (cytosol)

1313. RXN9360MetaCyc
   1,4-dihydroxy-2-naphthoate + 6 all-trans-dodecaprenyl diphosphate ⇌ CO2 + 6 diphosphate + demethylmenaquinol-12  (cytosol)

1314. RXN9138MetaCyc
   8 isopentenyl diphosphate + 2-trans,6-trans-farnesyl diphosphate ⇌ 8 diphosphate + all-trans-undecaprenyl diphosphate  (cytosol)

1315. RXN9359MetaCyc
   1,4-dihydroxy-2-naphthoate + all-trans-undecaprenyl diphosphate ⇌ CO2 + diphosphate + demethylmenaquinol-11  (cytosol)

1316. r505iLC915R05556
   2 isopentenyl diphosphate + 2-trans,6-trans-farnesyl diphosphate → 2 diphosphate + Dehydrodolichol diphosphate  (cytosol)

1317. RXN9364MetaCyc
   10 isopentenyl diphosphate + 2-trans,6-trans-farnesyl diphosphate ⇌ 10 diphosphate + all-trans-tridecaprenyl diphosphate  (cytosol)

1318. RXN9365MetaCyc
   1,4-dihydroxy-2-naphthoate + all-trans-tridecaprenyl diphosphate ⇌ CO2 + diphosphate + demethylmenaquinol-13  (cytosol)

1319. r0355YCM606R01658
   isopentenyl diphosphate + dimethylallyl diphosphate → diphosphate + geranyl diphosphate  (cytosol)

1320. r0667YCM606R01123
   isopentenyl diphosphate ⇌ dimethylallyl diphosphate  (cytosol)

1321. dimethylallyl-diphosphate:dimethylallyl-diphosphate dimethylallyltransferase (lavandulyl-diphosphate-forming) (R08950KEGGR08950)
   2 dimethylallyl diphosphate ⇌ diphosphate + Lavandulyl diphosphate  (cytosol)

1322. r0735YCM606R02245
   ATP + (R)-mevalonate → ADP + (R)-5-Phosphomevalonate  (cytosol)

1323. r0737YCM606
   GTP + (R)-mevalonate → GDP + (R)-5-Phosphomevalonate  (cytosol)

1324. r47iLC915R05066
   NADH + (S)-Methylmalonate semialdehyde → NAD(+) + (S)-3-Hydroxyisobutyrate  (cytosol)

1325. r0437YCM606R00017
   H2O2 + 2 Ferrocytochrome c → 2 H2O + 2 Ferricytochrome c  (cytosol)

1326. R312ANIGER
   NADPH + 2 Ferricytochrome c → NADP(+) + 2 Ferrocytochrome c  (cytosol)

1327. r0438YCM606R00081
   oxygen + 4 Ferrocytochrome c → 2 H2O + 4 Ferricytochrome c + 2 PO ratio  (cytosol)

1328. r0439YCM606R02161
   2 Ferricytochrome c + ubiquinol → 2 Ferrocytochrome c + Ubiquinone  (cytosol)

1329. r0226YCM606R00086
   ADP + phosphate + PO ratio → H2O + ATP  (cytosol)

1330. r0087YCM606R04420
   S-methyl-5-thio-alpha-D-ribose 1-phosphate ⇌ S-methyl-5-thio-D-ribulose 1-phosphate  (cytosol)

1331. r0086YCM606R07392
   S-methyl-5-thio-D-ribulose 1-phosphate → H2O + 5-(methylsulfanyl)-2,3-dioxopentyl phosphate  (cytosol)

1332. L-lysine:[tRNA(Ile2)]-cytidine34 ligase (AMP-forming) (R09597KEGGR09597)
   ATP + L-lysine + [tRNA(Ile2)]-cytidine34 ⇌ diphosphate + AMP + [tRNA(Ile2)]-lysidine34  (cytosol)

1333. N6463462467RXNMetaCyc
   ATP + L-lysine + UDP-N-acetylmuramoyl-L-alanyl-D-glutamate ⇌ ADP + phosphate + UDP-N-acetylmuramoyl-L-alanyl-gamma-D-glutamyl-L-lysine  (cytosol)

1334. LYSINE23AMINOMUTASERXNMetaCyc
   L-lysine ⇌ L-beta-lysine  (cytosol)

1335. BETALYSINE56AMINOMUTASERXNMetaCyc
   L-beta-lysine ⇌ (3S,5S)-3,5-diaminohexanoate  (cytosol)

1336. diphosphate:L-serine O-phosphotransferase (R00584KEGGR00584)
   diphosphate + L-serine ⇌ phosphate + O-phospho-L-serine  (cytosol)

1337. r0917YCM606R00582
   H2O + O-phospho-L-serine ⇌ phosphate + L-serine  (cytosol)

1338. r914iLC915R00674
   L-serine + Indole → H2O + L-tryptophan  (cytosol)

1339. r1558AORYZAE
   L-serine → CO2 + ethanolamine  (cytosol)

1340. L-Serine hydro-lyase (adding homocysteine) (R04942KEGGR04942)
   L-serine + selenohomocysteine → H2O + L-selenocystathionine  (cytosol)

1341. r915iLC915R00891
   L-serine + H2S → H2O + L-cysteine  (cytosol)

1342. r0689YCM606R00220
   L-serine → pyruvate + NH3  (cytosol)

1343. r0887YCM606R01843
   ATP + sedoheptulose 7-phosphate → ADP + sedoheptulose 1,7-bisphosphate  (cytosol)

1344. r2126YCM606R01845
   H2O + sedoheptulose 1,7-bisphosphate → phosphate + sedoheptulose 7-phosphate  (cytosol)

1345. ADP:D-ribose-5-phosphate adenylyltransferase (R01052KEGGR01052)
   ADP + D-ribose 5-phosphate ⇌ phosphate + 5-deoxy-D-ribofuranos-5-yl-ADP  (cytosol)

1346. ADP-ribose 1''-phosphate phosphatase (RXN10034MetaCyc)
   H2O + ADP ribose 1''-phosphate ⇌ phosphate + 5-deoxy-D-ribofuranos-5-yl-ADP  (cytosol)

1347. r1061AORYZAER01054
   H2O + 5-deoxy-D-ribofuranos-5-yl-ADP → AMP + D-ribose 5-phosphate  (cytosol)

1348. r0781YCM606R01268
   H2O + nicotinamide → nicotinate + NH3  (cytosol)

1349. 3-cyanopyridine hydratase (R313RXNMetaCyc)
   H2O + 3-cyanopyridine ⇌ nicotinamide  (cytosol)

1350. r0783YCM606R00137
   ATP + NMN → NAD(+) + diphosphate  (cytosol)

1351. r93ANIDULANSR00217
   oxaloacetate → CO2 + pyruvate  (cytosol)

1352. R56ANIGER
   H2O + oxaloacetate → acetate + oxalate  (cytosol)

1353. RXN9150MetaCyc
   2 H2O + trichloroacetate ⇌ oxalate + 3 chloride  (cytosol)

1354. (+)-4-chloromuconolactone hydrolase (RXN9913MetaCyc)
   H2O + (+)-4-chloromuconolactone ⇌ chloride + 2-maleylacetate  (cytosol)

1355. (+)-5-chloromuconolactone dehalogenase (RXN9894MetaCyc)
   (+)-5-chloromuconolactone ⇌ chloride + trans-dienelactone  (cytosol)

1356. 5-chloromuconolactone dehalogenase (RXN10087MetaCyc)
   (+)-5-chloromuconolactone ⇌ chloride + cis-dienelactone  (cytosol)

1357. (+)-4-chloromuconate cycloisomerase (RXN9869MetaCyc)
   (+)-4-chloromuconolactone ⇌ CO2 + chloride + protoanemonin  (cytosol)

1358. LINB2RXNMetaCyc
   H2O + 2,4,5-trichloro-2,5-cyclohexadiene-1-diol ⇌ chloride + 2,5-dichloro-2,5-cyclohexadiene-1,4-diol  (cytosol)

1359. DHLAXANAURXNMetaCyc
   H2O + 1,2-dichloroethane ⇌ chloride + 2-chloroethanol  (cytosol)

1360. LINB1RXNMetaCyc
   H2O + 1,3,4,6-tetrachloro-1,4-cyclohexadiene ⇌ chloride + 2,4,5-trichloro-2,5-cyclohexadiene-1-diol  (cytosol)

1361. N3468461468RXNMetaCyc
   H2O + atrazine ⇌ chloride + hydroxyatrazine  (cytosol)

1362. R267ANIGERR03891
   oxygen + benzene-1,2,4-triol ⇌ 2-maleylacetate  (cytosol)

1363. r0884YCM606R00341
   ATP + oxaloacetate → ADP + CO2 + phosphoenolpyruvate  (cytosol)

1364. r0451YCM606R01082
   H2O + fumarate ⇌ (S)-malate  (cytosol)

1365. R89ANIGERR00475
   oxygen + glycolate → H2O2 + glyoxylate  (cytosol)

1366. RXN10857MetaCyc
   7,8-dihydromonapterin ⇌ glycolaldehyde + 2-amino-6-(hydroxymethyl)-7,8-dihydropteridin-4-ol  (cytosol)

1367. r0017YCM606R03503
   ATP + 2-amino-6-(hydroxymethyl)-7,8-dihydropteridin-4-ol → AMP + (2-amino-4-hydroxy-7,8-dihydropteridin-6-yl)methyl trihydrogen diphosphate  (cytosol)

1368. Plasmenylcholine 2-acylhydrolase (R03107KEGGR03107)
   H2O + Plasmenylcholine → fatty acid + 1-(1-alkenyl)-sn-glycero-3-phosphocholine  (cytosol)